# Metabolic pathways - Chondromyces crocatus (part 8 of 8)
KEGG pathway ccro01100
Organism: Chondromyces crocatus (Prokaryotes > Bacteria > Myxococcota > Chondromyces)
Genes are placed on KEGG's reference pathway by orthology. The organism may not use every step.

[Other genes on the map]
* mtgA (CMC5_060700): monofunctional biosynthetic peptidoglycan transglycosylase [K05366; EC 2.4.99.28, 3.4.16.4]
* CMC5_032630: uncharacterized protein [K05367; EC 2.4.99.28]
* CMC5_039980: glycosyl transferase [K05367; EC 2.4.99.28]
* mrdA (CMC5_038780): penicillin-binding protein 2 [K05515; EC 3.4.16.4]
* CMC5_053420: quinol oxidase [K05908; EC 1.8.5.2]
* CMC5_000540: uncharacterized protein [K13687; EC 2.4.2.-]
* CMC5_055890: uncharacterized protein [K13687; EC 2.4.2.-]
* CMC5_057750: serine hydrolase [K21469; EC 3.4.16.4]

[Modules complete in this genome]
* Cysteine biosynthesis, serine => cysteine (M00021)
* Phenylalanine biosynthesis, chorismate => phenylpyruvate => phenylalanine (M00024)
* C10-C20 isoprenoid biosynthesis, bacteria (M00364)
* C10-C20 isoprenoid biosynthesis, archaea (M00365)
* Ornithine biosynthesis, glutamate => ornithine (M00028)
* Methionine degradation (M00035)
* Pyrimidine degradation, uracil => beta-alanine, thymine => 3-aminoisobutanoate (M00046)
* De novo purine biosynthesis, PRPP + glutamine => IMP (M00048)
* Adenine ribonucleotide biosynthesis, IMP => ADP,ATP (M00049)
* Guanine ribonucleotide biosynthesis, IMP => GDP,GTP (M00050)
* Pyrimidine ribonucleotide biosynthesis, UMP => UDP/UTP,CDP/CTP (M00052)
* Deoxyribonucleotide biosynthesis, ADP/GDP/CDP/UDP => dATP/dGTP/dCTP/dUTP (M00053)
* beta-Oxidation, acyl-CoA synthesis (M00086)
* C1-unit interconversion, prokaryotes (M00140)
* Cysteine biosynthesis, homocysteine + serine => cysteine (M00338)
* NADH:quinone oxidoreductase, prokaryotes (M00144)
* Citrate cycle, first carbon oxidation, oxaloacetate => 2-oxoglutarate (M00010)
* Citrate cycle, second carbon oxidation, 2-oxoglutarate => oxaloacetate (M00011)
* Glyoxylate cycle (M00012)
* Glycolysis, core module involving three-carbon compounds (M00002)
* Gluconeogenesis, oxaloacetate => fructose-6P (M00003)
* Pentose phosphate pathway (Pentose phosphate cycle) (M00004)
* PRPP biosynthesis, ribose-5P => PRPP (M00005)
* Pentose phosphate pathway, oxidative phase, glucose-6P => ribulose-5P (M00006)
* Glycolysis (Embden-Meyerhof pathway), glucose => pyruvate (M00001)
* NAD biosynthesis, aspartate => quinolinate => NAD (M00115)
* Menaquinone biosynthesis, chorismate (+ polyprenyl-PP) => menaquinol (M00116)
* Glutathione biosynthesis, glutamate => glutathione (M00118)
* Pentose phosphate pathway, non-oxidative phase, fructose-6P => ribose-5P (M00007)
* Citrate cycle (TCA cycle, Krebs cycle) (M00009)
* Proline biosynthesis, glutamate => proline (M00015)
* Lysine biosynthesis, succinyl-DAP pathway, aspartate => lysine (M00016)
* Threonine biosynthesis, aspartate => homoserine => threonine (M00018)
* Coenzyme A biosynthesis, pantothenate => CoA (M00120)
* Biotin biosynthesis, pimeloyl-ACP/CoA => biotin (M00123)
* Lycopene biosynthesis, geranylgeranyl-PP => lycopene (M00097)
* Purine degradation, xanthine => urea (M00546)
* Cytochrome c oxidase, prokaryotes (M00155)
* UDP-Glc biosynthesis, Glc => UDP-Glc (M00549)
* Glycine cleavage system (M00621)
* Trehalose biosynthesis, D-glucose-1P => trehalose (M00565)
* F-type ATPase, prokaryotes and chloroplasts (M00157)
* Fatty acid biosynthesis, initiation (M00082)
* Fatty acid biosynthesis, elongation (M00083)
* CAM (Crassulacean acid metabolism), dark (M00168)
* Pyruvate oxidation, pyruvate => acetyl-CoA (M00307)
* Phosphatidylethanolamine (PE) biosynthesis, PA => PS => PE (M00093)
* CAM (Crassulacean acid metabolism), light (M00169)
* Arginine biosynthesis, ornithine => arginine (M00844)
* Glycogen degradation, glycogen => glucose-6P (M00855)
* Arginine biosynthesis, glutamate => acetylcitrulline => arginine (M00845)
* Glycogen biosynthesis, glucose-1P => glycogen/starch (M00854)
* Lipoic acid biosynthesis, plants and bacteria, octanoyl-ACP => dihydrolipoyl-E2/H (M00881)
* Guanine ribonucleotide degradation, GMP => Urate (M00959)
* UDP-GlcNAc biosynthesis, prokaryotes, Fru-6P => UDP-GlcNAc (M00909)
* Adenine ribonucleotide degradation, AMP => Urate (M00958)
* Aerobactin biosynthesis, lysine => aerobactin (M00918)
* Thiamine salvage pathway, HMP/HET => TMP (M00899)
* UDP-MurNAc biosynthesis, Fru-6P => UDP-MurNAc (M00995)
* Zeaxanthin biosynthesis, lycopene => beta-carotene => zeaxanthin (M01045)
* GDP-Man biosynthesis, Fru-6P => GDP-Man (M01000)

[Related pathways]
* Glycolysis / Gluconeogenesis; Citrate cycle (TCA cycle); Pentose phosphate pathway; Pentose and glucuronate interconversions; Fructose and mannose metabolism; Galactose metabolism; Ascorbate and aldarate metabolism; Fatty acid biosynthesis; Fatty acid degradation; Ubiquinone and other terpenoid-quinone biosynthesis; Oxidative phosphorylation; Arginine biosynthesis; Purine metabolism; Pyrimidine metabolism; Alanine, aspartate and glutamate metabolism; Glycine, serine and threonine metabolism; Monobactam biosynthesis; Cysteine and methionine metabolism; Valine, leucine and isoleucine degradation; Valine, leucine and isoleucine biosynthesis; Lysine biosynthesis; Lysine degradation; Penicillin and cephalosporin biosynthesis; Arginine and proline metabolism; Carbapenem biosynthesis; Histidine metabolism; Tyrosine metabolism; Phenylalanine metabolism; Chlorocyclohexane and chlorobenzene degradation; Benzoate degradation; Fluorobenzoate degradation; Tryptophan metabolism; Phenylalanine, tyrosine and tryptophan biosynthesis; Novobiocin biosynthesis; Phenazine biosynthesis; beta-Alanine metabolism; Taurine and hypotaurine metabolism; Selenocompound metabolism; Cyanoamino acid metabolism; D-Amino acid metabolism; Glutathione metabolism; Starch and sucrose metabolism; Amino sugar and nucleotide sugar metabolism; Streptomycin biosynthesis; Polyketide sugar unit biosynthesis; Acarbose and validamycin biosynthesis; Lipopolysaccharide biosynthesis; O-Antigen nucleotide sugar biosynthesis; Exopolysaccharide biosynthesis; Peptidoglycan biosynthesis; Teichoic acid biosynthesis; Glycerolipid metabolism; Inositol phosphate metabolism; Glycerophospholipid metabolism; Arachidonic acid metabolism; alpha-Linolenic acid metabolism; Sphingolipid metabolism; Pyruvate metabolism; Toluene degradation; Chloroalkane and chloroalkene degradation; Naphthalene degradation; Aminobenzoate degradation; Glyoxylate and dicarboxylate metabolism; Propanoate metabolism; Styrene degradation; Butanoate metabolism; C5-Branched dibasic acid metabolism; One carbon pool by folate; Methane metabolism; Carbon fixation by Calvin cycle; Other carbon fixation pathways; Thiamine metabolism; Riboflavin metabolism; Vitamin B6 metabolism; Nicotinate and nicotinamide metabolism; Pantothenate and CoA biosynthesis; Biotin metabolism; Lipoic acid metabolism; Folate biosynthesis; Porphyrin metabolism; Terpenoid backbone biosynthesis; Carotenoid biosynthesis; Pinene, camphor and geraniol degradation; Sesquiterpenoid and triterpenoid biosynthesis; Nitrogen metabolism; Sulfur metabolism; Degradation of flavonoids; Biosynthesis of various other secondary metabolites; Biosynthesis of various antibiotics; Biosynthesis of various plant secondary metabolites; Biosynthesis of unsaturated fatty acids; Biosynthesis of vancomycin group antibiotics; Biosynthesis of enediyne antibiotics
